Amino Acid Metabolism in an organism or community that the file does not name
Subsystem of SRR9219861.asm1 (Gibbons-Lab/2021_microbiome_course_data), a genome-scale metabolic model of an organism or community that the file does not name. It holds 44 reactions and 20 genes.
The model file names no subsystems; reactions are grouped by the subsystem or pathway that their identifiers have in BiGG, VMH, KEGG or MetaCyc, so a group may be only a fragment of its pathway.

1. 2 methylbutanal dehydrogenase acid forming
   2 methylbutyraldehyde + H2O + NAD+ <-> 2 methyl butanoic acid + 2 H+ + NADH  (cytosol)

2. Acetolactate synthase, EC 2.2.1.6
   (S)-2-Acetolactate + Thiamine diphosphate <-> Hydroxy ethyl Thiamin diphosphate + Pyruvate  (cytosol)
   Genes: k141_90_4

3. O3-Acetyl-L-serine acetate-lyase (adding hydrogen sulfide)
   O-Acetyl-L-serine + Reduced thioredoxin + Thiosulfate -> Acetate + L-Cysteine + Sulfite + Oxidized thioredoxin + H+  (cytosol)
   Genes: k141_227_46

4. Aspartate transaminase
   2-Oxoglutarate + L-Cysteine -> L-Glutamate + Mercaptopyruvate  (cytosol)
   Genes: k141_109_103

5. Aminopeptidase
   Ala L glu L + H2O <-> L-Alanine + L-Glutamate  (cytosol)
   Genes: k141_148_10

6. L-alanine dehydrogenase, EC 1.4.1.1
   L-Alanine + H2O + NAD+ -> H+ + NADH + Ammonium + Pyruvate  (cytosol)
   Genes: k141_149_9
   Rhea 18405, 18406; KEGG R00396; MetaNetX MNXR95687

7. Aminopeptidase
   Ala-Gln + H2O <-> L-Alanine + L-Glutamine  (cytosol)
   Genes: k141_148_10

8. Aminopeptidase
   Ala L asp L + H2O <-> L-Alanine + L-Aspartate  (cytosol)
   Genes: k141_148_10

9. Aminopeptidase
   H2O + H+ + Met L ala L C8H16N2O3S <-> L-Alanine + L-Methionine  (cytosol)
   Genes: k141_148_10

10. Aminopeptidase
   Ala-L-Thr-L + H2O <-> L-Alanine + L-Threonine  (cytosol)
   Genes: k141_148_10

11. Aminopeptidase
   L-alanylglycine + H2O <-> L-Alanine + Glycine  (cytosol)
   Genes: k141_148_10

12. Aminopeptidase
   Ala-Leu + H2O <-> L-Alanine + L-Leucine  (cytosol)
   Genes: k141_148_10

13. Aminopeptidase
   Ala-His + H2O <-> L-Alanine + L-Histidine  (cytosol)
   Genes: k141_148_10

14. Gly-Leu aminopeptidase
   Gly-Leu + H2O <-> Glycine + L-Leucine + H+  (cytosol)
   Genes: k141_148_10

15. Aminopeptidase
   Gly asn L + H2O <-> L-Asparagine + Glycine  (cytosol)
   Genes: k141_148_10

16. Aminopeptidase
   Gly asp L + H2O <-> L-Aspartate + Glycine  (cytosol)
   Genes: k141_148_10

17. Aminopeptidase
   Gly-Gln + H2O <-> L-Glutamine + Glycine  (cytosol)
   Genes: k141_148_10

18. Carbamoyl-phosphate synthase (glutamine-hydrolysing)
   2 ATP + L-Glutamine + H2O + Bicarbonate -> 2 ADP + Carbamoyl phosphate + L-Glutamate + 2 H+ + Phosphate  (cytosol)
   Genes: k141_290_78 and k141_290_79

19. Ornithine carbamoyltransferase
   Carbamoyl phosphate + Ornithine <-> L-Citrulline + H+ + Phosphate  (cytosol)
   Genes: k141_230_15

20. Aminopeptidase
   Gly glu L + H2O <-> L-Glutamate + Glycine  (cytosol)
   Genes: k141_148_10

21. Aminopeptidase
   Gly-Met + H2O <-> Glycine + L-Methionine  (cytosol)
   Genes: k141_148_10

22. Gly-Cys aminopeptidase
   Gly-Cys + H2O <-> L-Cysteine + Glycine + H+  (cytosol)
   Genes: k141_148_10

23. Gly-Phe aminopeptidase
   Gly-Phe + H2O <-> Glycine + L-Phenylalanine + H+  (cytosol)
   Genes: k141_148_10

24. Gly-Try aminopeptidase
   Gly-Tyr + H2O <-> Glycine + L-Tyrosine + H+  (cytosol)
   Genes: k141_148_10

25. Threonine phosphotransferase
   O-Phospho-L-serine + L-Threonine -> L-Serine + L-Threonine O-3-phosphate  (cytosol)
   Genes: k141_184_56
   MetaNetX MNXR104600

26. Aminopeptidase
   Gly pro L C7H12N2O3 + H2O -> Glycine + H+ + L-Proline  (cytosol)
   Genes: k141_148_10

27. Proline oxidase (L-proline, NADP), EC 1.5.1.2
   NADP+ + L-Proline -> 1-Pyrroline-5-carboxylate + 2 H+ + NADPH  (cytosol)
   Genes: k141_241_120
   Rhea 14109, 14110; KEGG R01251; MetaNetX MNXR102302

28. Aminopeptidase
   H2O + Proline-histidine-glutamine tripeptide -> L-Glutamate + L-Histidine + L-Proline  (cytosol)
   Genes: k141_148_10

29. Aminopeptidase
   H2O + Lysine-glutamine-glycine tripeptide -> L-Glutamate + Glycine + L-Lysine  (cytosol)
   Genes: k141_148_10

30. Aminopeptidase
   Glycine-glycine-glutamine tripeptide + H2O -> L-Glutamine + 2 Glycine  (cytosol)
   Genes: k141_148_10

31. Aminopeptidase
   H2O + Serine-glutamine-glycine tripeptide -> L-Glutamate + Glycine + L-Serine  (cytosol)
   Genes: k141_148_10

32. Aspartate-semialdehyde dehydrogenase
   4-Phospho-L-aspartate + NADPH + H+ <-> L-Aspartate 4-semialdehyde + NADP+ + Phosphate  (cytosol)
   Genes: k141_109_134

33. Cystathionine gamma-lyase
   O-Acetyl-L-serine + L-Homocysteine -> Acetate + L-Cystathionine + H+  (cytosol)
   Genes: k141_3_43

34. 3-dehydroquinate synthase
   2-Dehydro-3-deoxy-D-arabino-heptonate 7-phosphate -> 3-Dehydroquinate + Phosphate  (cytosol)
   Genes: k141_184_46

35. Homocitrate synthase
   Acetyl-CoA + 2-Oxoglutarate + H2O + 2 H+ -> CoA + 2 Hydroxybutane 1 2 4 tricarboxylate C7H7O7  (cytosol)
   Genes: k141_290_36
   MetaNetX MNXR100572

36. L-Histidinol NAD oxidoreductase
   L-Histidinol + NAD+ -> H+ + L-Histidinal + NADH  (cytosol)
   Genes: k141_193_71

37. L-Histidinal NAD oxidoreductase
   H2O + L-Histidinal + NAD+ -> 2 H+ + L-Histidine + NADH  (cytosol)
   Genes: k141_193_71

38. 5-methyltetrahydropteroyltriglutamate methyltransferase
   S-Adenosyl-L-homocysteine + H+ + 5 Methyltetrahydropteroyltri L glutamate C25H36N8O12 <-> S-Adenosyl-L-methionine + Tetrahydropteroyltri L glutamate C24H34N8O12  (cytosol)
   Genes: k141_90_61

39. Phosphoribosyl-ATP pyrophosphatase
   H2O + 1-(5-Phosphoribosyl)-ATP -> Diphosphate + 1-(5-Phosphoribosyl)-AMP + H+  (cytosol)
   Genes: k141_193_65

40. 3-phosphoshikimate 1-carboxyvinyltransferase
   Phosphoenolpyruvate + Shikimate 5-phosphate <-> 5-O-(1-Carboxyvinyl)-3-phosphoshikimate + Phosphate  (cytosol)
   Genes: k141_51_1

41. 2 oxobutanoyl coa phosphotransacetylation
   2-Methylbutanoyl-CoA + Phosphate -> 2 methylbutanoyl p + CoA  (cytosol)
   Genes: k141_109_110

42. 2 methylbutanoyl p acyl kinase
   2 methylbutanoyl p + ADP -> 2 methyl butanoic acid + ATP  (cytosol)
   Genes: k141_109_109

43. PUTA3, EC 1.2.1.88, 1.5.1.12
   L-Glutamate 5-semialdehyde + H2O + NAD+ -> L-Glutamate + 2 H+ + NADH  (cytosol)
   Genes: k141_241_120
   Rhea 30235, 30236; KEGG R00245; MetaNetX MNXR103352

44. Phosphoserine:homoserine phosphotransferase
   L-Homoserine + O-Phospho-L-serine -> O-Phospho-L-homoserine + L-Serine  (cytosol)
   Genes: k141_184_56
   MetaNetX MNXR104599

Genes: k141_109_109, k141_90_4, k141_227_46, k141_149_9, k141_148_10, k141_109_134, k141_109_103, k141_290_78, k141_290_79, k141_3_43, k141_184_46, k141_290_36, k141_193_71, k141_90_61, k141_230_15, k141_193_65, k141_241_120, k141_51_1, k141_109_110, k141_184_56